1196172.3 (emmamglass/PATHGENN): Valine, leucine and isoleucine biosynthesis
Organism: Listeria monocytogenes serotype 4b str. 02-1289
17 reactions and 11 genes.
The model file names no subsystems; reactions are grouped by the subsystem or pathway that their identifiers have in BiGG, VMH, KEGG or MetaCyc, so a group may be only a fragment of its pathway.
Identifiers like lmf:LMOf2365_2012 are KEGG genes, often of other species, which seem to stand in for this genome's matching genes.

1. (R)-2-Methylmalate Hydro-Lyase (rxn32196_c), EC 4.2.1.35
   D-Citramalate <=> H2O + Citraconate  (cytosol)
   Genes: lmf:LMOf2365_2012 or lmf:LMOf2365_2013

2. 2-methylmaleate hydratase (rxn33387_c)
   Citraconate + H2O <=> D-erythro-3-Methylmalate  (cytosol)
   Genes: lmf:LMOf2365_2012 or lmf:LMOf2365_2013

3. (2R,3S)-3-methylmalate:NAD+ oxidoreductase (rxn32091_c), EC 1.1.1.85
   NAD + D-erythro-3-Methylmalate => NADH + CO2 + 2-Oxobutyrate  (cytosol)
   Genes: lmf:LMOf2365_2011

4. Acetolactate Synthase (rxn27667_c), EC 2.2.1.6
   Pyruvate + H+ + 2-Oxobutyrate <=> CO2 + 2-Aceto-2-hydroxybutanoate  (cytosol)
   Genes: lmo:lmo1985 or lmf:LMOf2365_2007 or lmf:LMOf2365_2030

5. (S)-2-Aceto-2-hydroxybutanoate:NADP+ oxidoreductase (isomerizing) (rxn32798_c), EC 1.1.1.86, 5.4.99.3
   2-Aceto-2-hydroxybutanoate <=> (R)-3-Hydroxy-3-methyl-2-oxopentanoate  (cytosol)
   Genes: lmf:LMOf2365_2009

6. (R)-2,3-Dihydroxy-3-methylpentanoate:NADP+ oxidoreductase (rxn31982_c), EC 1.1.1.86
   NADP + 2,3-Dihydroxy-3-methylvalerate <=> NADPH + H+ + (R)-3-Hydroxy-3-methyl-2-oxopentanoate  (cytosol)
   Genes: lmf:LMOf2365_2009

7. Isopropylmalate Isomerase (rxn33015_c), EC 4.2.1.33
   3-Isopropylmalate <=> H2O + 2-Isopropylmaleate  (cytosol)
   Genes: lmf:LMOf2365_2012 or lmf:LMOf2365_2013

8. Isopropylmalate Isomerase (rxn27543_c), EC 4.2.1.33
   2-Isopropylmalate <=> 2-Isopropylmaleate + H2O  (cytosol)
   Genes: lmf:LMOf2365_2012 or lmf:LMOf2365_2013

9. (S)-2-acetolactate pyruvate-lyase (carboxylating) (rxn30334_c), EC 2.2.1.6, 4.1.3.18
   2 Pyruvate + H+ => CO2 + (2S)-2-hydroxy-2-methyl-3-oxobutanoate  (cytosol)
   Genes: lmo:lmo1985 or lmf:LMOf2365_2007 or lmf:LMOf2365_2030

10. (R)-2,3-Dihydroxy-3-methylbutanoate:NADP+ oxidoreductase (isomerizing) (rxn35351_c), EC 1.1.1.86
   NADPH + H+ + (2S)-2-hydroxy-2-methyl-3-oxobutanoate <=> NADP + (2R)-2,3-dihydroxy-3-methylbutanoate  (cytosol)
   Genes: lmf:LMOf2365_2009

11. (R)-2,3-Dihydroxy-3-methylbutanoate hydro-lyase (rxn35527_c), EC 4.2.1.9
   (2R)-2,3-dihydroxy-3-methylbutanoate => H2O + 3-Methyl-2-oxobutanoate  (cytosol)
   Genes: lmf:LMOf2365_2006

12. 2-Isopropylmalate Synthase (rxn30151_c), EC 2.3.3.13, 4.1.3.12
   3-Methyl-2-oxobutanoate + H2O + Acetyl-CoA => CoA + H+ + 2-Isopropylmalate  (cytosol)
   Genes: cdy:F3K33_10860 or lmf:LMOf2365_2010

13. Valine--Pyruvate Aminotransferase (rxn29946_c), EC 2.6.1.66
   Pyruvate + L-Valine <=> L-Alanine + 3-Methyl-2-oxobutanoate  (cytosol)
   Genes: lrn:CMV25_06685

14. (S)-2-Acetolactate methylmutase (rxn32500_c), EC 1.1.1.86, 5.4.99.3
   (2S)-2-hydroxy-2-methyl-3-oxobutanoate <=> 2-Oxo-3-hydroxyisovalerate  (cytosol)
   Genes: lmf:LMOf2365_2009

15. (R)-2,3-Dihydroxy-3-methylbutanoate:NADP+ oxidoreductase (rxn31783_c), EC 1.1.1.86
   NADP + 2,3-Dihydroxy-isovalerate <=> NADPH + H+ + 2-Oxo-3-hydroxyisovalerate  (cytosol)
   Genes: lmf:LMOf2365_2009

16. (2R,3S)-3-isopropylmalate:NAD+ oxidoreductase (rxn37956_c), EC 1.1.1.85
   NAD + 3-Isopropylmalate <=> 2-isopropyl-3-oxosuccinate + NADH + H+  (cytosol)
   Genes: lmf:LMOf2365_2011

17. Dihydroxy-Acid Dehydratase (rxn27818_c), EC 4.2.1.9
   2,3-Dihydroxy-3-methylvalerate => H2O + 3MOP  (cytosol)
   Genes: lmf:LMOf2365_2006